A KEGG organism pathway
Organism: Allosaccharopolyspora coralli (Prokaryotes > Bacteria > Actinomycetota > Allosaccharopolyspora)
Genes are placed on KEGG's reference pathway by orthology. The organism may not use every step.

## Reaction sequence 1
(1) beta-D-Glucose 6-phosphate => D-Glucono-1,5-lactone 6-phosphate. beta-D-Glucose 6-phosphate + NADP+ <=> D-Glucono-1,5-lactone 6-phosphate + NADPH + H+ (R02736, EC 1.1.1.363, 1.1.1.49). Catalysed by glucose-6-phosphate 1-dehydrogenase: GIY23_09570. Alternatively: beta-D-Glucose 6-phosphate + NAD+ <=> D-Glucono-1,5-lactone 6-phosphate + NADH + H+ (R10907, EC 1.1.1.363). Catalysed by glucose-6-phosphate 1-dehydrogenase: GIY23_09570.
(2) D-Glucono-1,5-lactone 6-phosphate => 6-Phospho-D-gluconate. D-Glucono-1,5-lactone 6-phosphate + H2O <=> 6-Phospho-D-gluconate (R02035, EC 3.1.1.31). Catalysed by 6-phosphogluconolactonase: pgl (GIY23_09560); 6-phosphogluconolactonase: GIY23_08355.
(3) 6-Phospho-D-gluconate => D-Ribulose 5-phosphate. 6-Phospho-D-gluconate + NADP+ <=> D-Ribulose 5-phosphate + CO2 + NADPH + H+ (R01528, EC 1.1.1.44). Catalysed by 6-phosphogluconate dehydrogenase: gnd (GIY23_00015). Alternatively: 6-Phospho-D-gluconate + NAD+ <=> D-Ribulose 5-phosphate + CO2 + NADH + H+ (R10221, EC 1.1.1.343). Catalysed by 6-phosphogluconate dehydrogenase: gnd.
(4) D-Ribulose 5-phosphate <=> D-Xylulose 5-phosphate (R01529, EC 5.1.3.1). Catalysed by ribulose-phosphate 3-epimerase: rpe (GIY23_09355).
(5) From the product of step 3: D-Ribulose 5-phosphate <=> D-Ribose 5-phosphate. D-Ribose 5-phosphate <=> D-Ribulose 5-phosphate (R01056, EC 5.3.1.6). Catalysed by ribose 5-phosphate isomerase B: GIY23_06190.
(6) D-Ribose 5-phosphate + D-Xylulose 5-phosphate <=> Sedoheptulose 7-phosphate + D-Glyceraldehyde 3-phosphate. Sedoheptulose 7-phosphate + D-Glyceraldehyde 3-phosphate <=> D-Ribose 5-phosphate + D-Xylulose 5-phosphate (R01641, EC 2.2.1.1). Catalysed by transketolase: GIY23_09585, GIY23_16120, GIY23_16125.
(7) Sedoheptulose 7-phosphate + D-Glyceraldehyde 3-phosphate <=> D-Erythrose 4-phosphate + D-Fructose 6-phosphate (R08575, EC 2.2.1.2). Catalysed by transaldolase: tal (GIY23_09580).
(8) D-Erythrose 4-phosphate + D-Xylulose 5-phosphate <=> D-Fructose 6-phosphate + D-Glyceraldehyde 3-phosphate. D-Fructose 6-phosphate + D-Glyceraldehyde 3-phosphate <=> D-Erythrose 4-phosphate + D-Xylulose 5-phosphate (R01067, EC 2.2.1.1). Catalysed by transketolase: GIY23_09585, GIY23_16120, GIY23_16125.
(9) D-Fructose 6-phosphate <=> alpha-D-Glucose 6-phosphate. alpha-D-Glucose 6-phosphate <=> D-Fructose 6-phosphate (R13199, EC 5.3.1.9). Catalysed by glucose-6-phosphate isomerase: GIY23_09575.
(10) alpha-D-Glucose 6-phosphate <=> beta-D-Glucose 6-phosphate (R02739, EC 5.3.1.9). Catalysed by glucose-6-phosphate isomerase: GIY23_09575.

## Reaction sequence 2
(1) alpha-D-Glucose => alpha-D-Glucose 6-phosphate. ATP + alpha-D-Glucose <=> ADP + alpha-D-Glucose 6-phosphate (R01786, EC 2.7.1.2). Catalysed by glucokinase: GIY23_07720. Alternatively: Polyphosphate + alpha-D-Glucose <=> Polyphosphate + alpha-D-Glucose 6-phosphate (R02189, EC 2.7.1.63). Catalysed by polyphosphate glucokinase: GIY23_08075.
(2) alpha-D-Glucose 6-phosphate <=> D-Fructose 6-phosphate. Reaction R13199 (GIY23_09575), as in step 9 of reaction sequence 1.
(3) D-Fructose 6-phosphate => D-Fructose 1,6-bisphosphate. ATP + D-Fructose 6-phosphate <=> ADP + D-Fructose 1,6-bisphosphate (R00756, EC 2.7.1.11). Catalysed by ATP-dependent phosphofructokinase / diphosphate-dependent phosphofructokinase: GIY23_07745.
(4) D-Fructose 1,6-bisphosphate <=> Glycerone phosphate + D-Glyceraldehyde 3-phosphate (R01068, EC 4.1.2.13). Catalysed by fructose-bisphosphate aldolase, class II: fbaA (GIY23_21795).
(5) Glycerone phosphate <=> D-Glyceraldehyde 3-phosphate. D-Glyceraldehyde 3-phosphate <=> Glycerone phosphate (R01015, EC 5.3.1.1). Catalysed by triosephosphate isomerase (TIM): GIY23_09460.
(6) D-Glyceraldehyde 3-phosphate <=> 3-Phospho-D-glyceroyl phosphate. D-Glyceraldehyde 3-phosphate + Orthophosphate + NAD+ <=> 3-Phospho-D-glyceroyl phosphate + NADH + H+ (R01061, EC 1.2.1.12). Catalysed by glyceraldehyde 3-phosphate dehydrogenase (phosphorylating): gap (GIY23_09450).
(7) 3-Phospho-D-glyceroyl phosphate <=> 3-Phospho-D-glycerate. ATP + 3-Phospho-D-glycerate <=> ADP + 3-Phospho-D-glyceroyl phosphate (R01512, EC 2.7.2.3). Catalysed by phosphoglycerate kinase: pgk (GIY23_09455).
(8) 3-Phospho-D-glycerate <=> 2-Phospho-D-glycerate. 2-Phospho-D-glycerate <=> 3-Phospho-D-glycerate (R01518, EC 5.4.2.11). Catalysed by 2,3-bisphosphoglycerate-dependent phosphoglycerate mutase: GIY23_21055.
(9) 2-Phospho-D-glycerate <=> Phosphoenolpyruvate. 2-Phospho-D-glycerate <=> Phosphoenolpyruvate + H2O (R00658, EC 4.2.1.11). Catalysed by enolase 1/2/3: GIY23_03555.
(10) Phosphoenolpyruvate => Pyruvate. ATP + Pyruvate <=> ADP + Phosphoenolpyruvate (R00200, EC 2.7.1.40). Catalysed by pyruvate kinase: pyk (GIY23_15970).

## Reaction sequence 3
(1) Acetyl-CoA + Oxaloacetate <=> Citrate. Citrate + CoA <=> Acetyl-CoA + H2O + Oxaloacetate (R00351, EC 2.3.3.1). Catalysed by citrate synthase: GIY23_02620, GIY23_02675.
(2) Citrate => Isocitrate. Citrate <=> cis-Aconitate + H2O (R01325, EC 4.2.1.3). Catalysed by aconitate hydratase: acnA (GIY23_10405), GIY23_10665. Then: Isocitrate <=> cis-Aconitate + H2O (R01900, EC 4.2.1.3). Catalysed by aconitate hydratase: acnA, GIY23_10665. Alternatively: Citrate <=> Isocitrate (R01324, EC 4.2.1.3). Catalysed by aconitate hydratase: acnA, GIY23_10665.
(3) Isocitrate => 2-Oxoglutarate. Isocitrate + NADP+ <=> Oxalosuccinate + NADPH + H+ (R01899, EC 1.1.1.42). Catalysed by isocitrate dehydrogenase: GIY23_19580. Then: Oxalosuccinate <=> 2-Oxoglutarate + CO2 (R00268, EC 1.1.1.42). Catalysed by isocitrate dehydrogenase: GIY23_19580. Alternatively: Isocitrate + NADP+ <=> 2-Oxoglutarate + CO2 + NADPH + H+ (R00267, EC 1.1.1.42). Catalysed by isocitrate dehydrogenase: GIY23_19580.
(4) 2-Oxoglutarate + Enzyme N6-(lipoyl)lysine => [Dihydrolipoyllysine-residue succinyltransferase] S-succinyldihydrolipoyllysine. 2-Oxoglutarate + Thiamin diphosphate <=> 3-Carboxy-1-hydroxypropyl-ThPP + CO2 (R00621, EC 1.2.4.2). Catalysed by multifunctional 2-oxoglutarate metabolism enzyme: GIY23_18465. Then: 3-Carboxy-1-hydroxypropyl-ThPP + Enzyme N6-(lipoyl)lysine <=> [Dihydrolipoyllysine-residue succinyltransferase] S-succinyldihydrolipoyllysine + Thiamin diphosphate (R03316, EC 1.2.4.2). Catalysed by multifunctional 2-oxoglutarate metabolism enzyme: GIY23_18465. Alternatively: 2-Oxoglutarate + Enzyme N6-(lipoyl)lysine <=> [Dihydrolipoyllysine-residue succinyltransferase] S-succinyldihydrolipoyllysine + CO2 (R01700, EC 1.2.4.2). Catalysed by multifunctional 2-oxoglutarate metabolism enzyme: GIY23_18465.
(5) [Dihydrolipoyllysine-residue succinyltransferase] S-succinyldihydrolipoyllysine => Succinyl-CoA + Enzyme N6-(dihydrolipoyl)lysine. Succinyl-CoA + Enzyme N6-(dihydrolipoyl)lysine <=> CoA + [Dihydrolipoyllysine-residue succinyltransferase] S-succinyldihydrolipoyllysine (R02570, EC 2.3.1.61). Catalysed by multifunctional 2-oxoglutarate metabolism enzyme: GIY23_18465.
(6) Enzyme N6-(dihydrolipoyl)lysine => Enzyme N6-(lipoyl)lysine. Enzyme N6-(dihydrolipoyl)lysine + NAD+ <=> Enzyme N6-(lipoyl)lysine + NADH + H+ (R07618, EC 1.8.1.4). Catalysed by dihydrolipoyl dehydrogenase: lpdA (GIY23_07495), lpdA (GIY23_15780).
Alternative to steps 4-5: 2-Oxoglutarate <=> Succinyl-CoA. 2 Reduced ferredoxin + Succinyl-CoA + CO2 + 2 H+ <=> 2 Oxidized ferredoxin + 2-Oxoglutarate + CoA (R01197, EC 1.2.7.11, 1.2.7.3). Catalysed by 2-oxoglutarate/2-oxoacid ferredoxin oxidoreductase subunit alpha: GIY23_13105; 2-oxoglutarate/2-oxoacid ferredoxin oxidoreductase subunit beta: GIY23_13100.
(7) Succinyl-CoA <=> Succinate. ATP + Succinate + CoA <=> ADP + Orthophosphate + Succinyl-CoA (R00405, EC 6.2.1.5). Catalysed by succinyl-CoA synthetase alpha subunit: sucD (GIY23_19695); succinyl-CoA synthetase beta subunit: sucC (GIY23_19700).
(8) Succinate <=> Fumarate. Quinone + Succinate <=> Hydroquinone + Fumarate (R02164, EC 1.3.5.1). Catalysed by succinate dehydrogenase flavoprotein subunit: GIY23_05225, GIY23_19390; succinate dehydrogenase iron-sulfur subunit: GIY23_05230, sdhB (GIY23_19395); succinate dehydrogenase cytochrome b subunit: sdhC (GIY23_19380); succinate dehydrogenase membrane anchor subunit: GIY23_19385.
(9) Fumarate <=> (S)-Malate. (S)-Malate <=> Fumarate + H2O (R01082, EC 4.2.1.2). Catalysed by fumarate hydratase, class I: GIY23_08000; fumarate hydratase, class II: GIY23_03895.
(10) (S)-Malate <=> Oxaloacetate. (S)-Malate + NAD+ <=> Oxaloacetate + NADH + H+ (R00342, EC 1.1.1.37). Catalysed by malate dehydrogenase: GIY23_10815.

## Reaction sequence 4
(1) Acetyl-CoA + Oxaloacetate <=> Citrate. Reaction R00351 (GIY23_02620, GIY23_02675), as in step 1 of reaction sequence 3.
(2) Citrate => cis-Aconitate. Reaction R01325 (acnA, GIY23_10665), as in step 2 of reaction sequence 3.
(3) cis-Aconitate => Isocitrate. Reaction R01900 (acnA, GIY23_10665), as in step 2 of reaction sequence 3.
(4) Isocitrate => Glyoxylate. Isocitrate <=> Succinate + Glyoxylate (R00479, EC 4.1.3.1). Catalysed by isocitrate/methylisocitrate lyase: aceA (GIY23_06585).
(5) Acetyl-CoA + Glyoxylate <=> (S)-Malate. (S)-Malate + CoA <=> Acetyl-CoA + H2O + Glyoxylate (R00472, EC 2.3.3.9). Catalysed by malate synthase: aceB (GIY23_19940).
(6) (S)-Malate <=> Oxaloacetate. Reaction R00342 (GIY23_10815), as in step 10 of reaction sequence 3.

## Reaction sequence 5
(1) beta-D-Glucose 6-phosphate => D-Glucono-1,5-lactone 6-phosphate. Reaction R02736 (GIY23_09570), as in step 1 of reaction sequence 1.
(2) D-Glucono-1,5-lactone 6-phosphate => 6-Phospho-D-gluconate. Reaction R02035 (pgl, GIY23_08355), as in step 2 of reaction sequence 1.
(3) 6-Phospho-D-gluconate => 2-Dehydro-3-deoxy-6-phospho-D-gluconate. 6-Phospho-D-gluconate <=> 2-Dehydro-3-deoxy-6-phospho-D-gluconate + H2O (R02036, EC 4.2.1.12). Catalysed by phosphogluconate dehydratase: GIY23_07855.
(4) 2-Dehydro-3-deoxy-6-phospho-D-gluconate <=> D-Glyceraldehyde 3-phosphate + Pyruvate (R05605, EC 4.1.2.14). Catalysed by 2-dehydro-3-deoxyphosphogluconate aldolase / (4S)-4-hydroxy-2-oxoglutarate aldolase: eda (GIY23_07850).

## Reaction sequence 6
(1) Glycine + Lipoylprotein <=> [Protein]-S8-aminomethyldihydrolipoyllysine + CO2 (R03425, EC 1.4.4.2). Catalysed by glycine cleavage system P protein (glycine dehydrogenase): gcvP (GIY23_10280).
(2) [Protein]-S8-aminomethyldihydrolipoyllysine + Tetrahydrofolate <=> Dihydrolipoylprotein + 5,10-Methylenetetrahydrofolate + Ammonia (R04125, EC 2.1.2.10). Catalysed by glycine cleavage system T protein (aminomethyltransferase): gcvT (GIY23_15930).
(3) Dihydrolipoylprotein => Lipoylprotein. Dihydrolipoylprotein + NAD+ <=> Lipoylprotein + NADH + H+ (R03815, EC 1.8.1.4). Catalysed by dihydrolipoyl dehydrogenase: lpdA.
(4) From the substrate of step 2: Glycine + Tetrahydrofolate => Ammonia + 5,10-Methylenetetrahydrofolate. Glycine + Tetrahydrofolate + NAD+ <=> 5,10-Methylenetetrahydrofolate + Ammonia + CO2 + NADH + H+ (R01221, EC 1.4.1.27). Catalysed by glycine cleavage system P protein (glycine dehydrogenase): gcvP; dihydrolipoyl dehydrogenase: lpdA; glycine cleavage system T protein (aminomethyltransferase): gcvT; glycine cleavage system H protein: gcvH (GIY23_10260), gcvH (GIY23_18430).

## Reaction sequence 7
(1) 3-Phospho-D-glycerate => 3-Phosphonooxypyruvate. 3-Phospho-D-glycerate + NAD+ <=> 3-Phosphonooxypyruvate + NADH + H+ (R01513, EC 1.1.1.95). Catalysed by D-3-phosphoglycerate dehydrogenase / 2-oxoglutarate reductase: GIY23_17650.
(2) 3-Phosphonooxypyruvate => O-Phospho-L-serine. O-Phospho-L-serine + 2-Oxoglutarate <=> 3-Phosphonooxypyruvate + L-Glutamate (R04173, EC 2.6.1.52). Catalysed by phosphoserine aminotransferase: GIY23_02615.
(3) O-Phospho-L-serine => L-Serine. O-Phospho-L-serine + H2O <=> L-Serine + Orthophosphate (R00582, EC 3.1.3.3). Catalysed by phosphoserine phosphatase: serB (GIY23_05260).

## Reaction sequence 8
(1) Propanoyl-CoA => (S)-Methylmalonyl-CoA. ATP + Propanoyl-CoA + HCO3- <=> ADP + Orthophosphate + (S)-Methylmalonyl-CoA (R01859, EC 6.4.1.3). Catalysed by acetyl-CoA/propionyl-CoA/long-chain acyl-CoA carboxylase, biotin carboxylase, biotin carboxyl carrier protein: GIY23_19075; acetyl-CoA/propionyl-CoA carboxylase carboxyl transferase subunit: GIY23_07120; propionyl-CoA/long-chain acyl-CoA carboxylase carboxyl transferase subunit: GIY23_19055.
(2) (S)-Methylmalonyl-CoA => (R)-Methylmalonyl-CoA. (R)-Methylmalonyl-CoA <=> (S)-Methylmalonyl-CoA (R02765, EC 5.1.99.1). Catalysed by methylmalonyl-CoA/ethylmalonyl-CoA epimerase: mce (GIY23_17945).
(3) (R)-Methylmalonyl-CoA <=> Succinyl-CoA (R00833, EC 5.4.99.2). Catalysed by methylmalonyl-CoA mutase: scpA (GIY23_15565), GIY23_15570.

## Reaction sequence 9 (genes listed for only part of it)
(1) CO2 + D-Ribulose 1,5-bisphosphate => 3-Phospho-D-glycerate. Reaction R00024. No gene is listed for this step.
(2) 3-Phospho-D-glycerate <=> 3-Phospho-D-glyceroyl phosphate. Reaction R01512 (pgk), as in step 7 of reaction sequence 2.
(3) 3-Phospho-D-glyceroyl phosphate <=> D-Glyceraldehyde 3-phosphate. Reaction R01061 (gap), as in step 6 of reaction sequence 2.
(4) D-Glyceraldehyde 3-phosphate <=> Glycerone phosphate. Reaction R01015 (GIY23_09460), as in step 5 of reaction sequence 2.
(5) D-Glyceraldehyde 3-phosphate + Glycerone phosphate <=> D-Fructose 1,6-bisphosphate. Reaction R01068 (fbaA), as in step 4 of reaction sequence 2.
(6) D-Fructose 1,6-bisphosphate => D-Fructose 6-phosphate. D-Fructose 1,6-bisphosphate + H2O <=> D-Fructose 6-phosphate + Orthophosphate (R00762, EC 3.1.3.11). Catalysed by fructose-1,6-bisphosphatase II: glpX (GIY23_03915).
(7) D-Fructose 6-phosphate + D-Glyceraldehyde 3-phosphate <=> D-Erythrose 4-phosphate + D-Xylulose 5-phosphate. Reaction R01067 (GIY23_09585, GIY23_16120, GIY23_16125), as in step 8 of reaction sequence 1.
(8) D-Erythrose 4-phosphate + Glycerone phosphate => Sedoheptulose 1,7-bisphosphate. Sedoheptulose 1,7-bisphosphate <=> Glycerone phosphate + D-Erythrose 4-phosphate (R01829, EC 4.1.2.13). Catalysed by fructose-bisphosphate aldolase, class II: fbaA.
(9) From the product of step 7: D-Erythrose 4-phosphate + D-Fructose 6-phosphate <=> Sedoheptulose 7-phosphate + D-Glyceraldehyde 3-phosphate. Reaction R08575 (tal), as in step 7 of reaction sequence 1.
(10) From the product of step 8: Sedoheptulose 1,7-bisphosphate => Sedoheptulose 7-phosphate. Reaction R01845. No gene is listed for this step.
(11) Sedoheptulose 7-phosphate + D-Glyceraldehyde 3-phosphate <=> D-Ribose 5-phosphate + D-Xylulose 5-phosphate. Reaction R01641 (GIY23_09585, GIY23_16120, GIY23_16125), as in step 6 of reaction sequence 1.
(12) D-Ribose 5-phosphate <=> D-Ribulose 5-phosphate. Reaction R01056 (GIY23_06190), as in step 5 of reaction sequence 1.
(13) From the product of step 11: D-Xylulose 5-phosphate <=> D-Ribulose 5-phosphate. Reaction R01529 (rpe), as in step 4 of reaction sequence 1.
(14) D-Ribulose 5-phosphate => D-Ribulose 1,5-bisphosphate. Reaction R01523. No gene is listed for this step.

## Reaction sequence 10 (genes listed for only part of it)
(1) Acetyl-CoA <=> Pyruvate. 2 Reduced ferredoxin + Acetyl-CoA + CO2 + 2 H+ <=> 2 Oxidized ferredoxin + Pyruvate + CoA (R01196, EC 1.2.7.11). Catalysed by 2-oxoglutarate/2-oxoacid ferredoxin oxidoreductase subunit alpha: GIY23_13105; 2-oxoglutarate/2-oxoacid ferredoxin oxidoreductase subunit beta: GIY23_13100.
(2) Pyruvate => Phosphoenolpyruvate. Reaction R00199 or R00206. No gene is listed for this step.
(3) Phosphoenolpyruvate => Oxaloacetate. Reaction R00345. No gene is listed for this step.
Alternative to steps 2-3: Pyruvate => Oxaloacetate. ATP + Pyruvate + HCO3- <=> ADP + Orthophosphate + Oxaloacetate (R00344, EC 6.4.1.1). Catalysed by pyruvate carboxylase: GIY23_17490.
(4) Oxaloacetate <=> (S)-Malate. Reaction R00342 (GIY23_10815), as in step 10 of reaction sequence 3.
(5) (S)-Malate <=> Fumarate. Reaction R01082 (GIY23_08000, GIY23_03895), as in step 9 of reaction sequence 3.
(6) Fumarate <=> Succinate. Reaction R02164 (GIY23_05225, GIY23_19390, GIY23_05230, sdhB, sdhC, GIY23_19385), as in step 8 of reaction sequence 3.
(7) Succinate <=> Succinyl-CoA. Reaction R00405 (sucD, sucC), as in step 7 of reaction sequence 3.
(8) Succinyl-CoA <=> 2-Oxoglutarate. Reaction R01197 (GIY23_13105, GIY23_13100), as in the alternative to steps 4-5 of reaction sequence 3.
(9) 2-Oxoglutarate <=> Isocitrate. Reaction R00267 (GIY23_19580), as in step 3 of reaction sequence 3.
(10) Isocitrate => cis-Aconitate. Reaction R01900 (acnA, GIY23_10665), as in step 2 of reaction sequence 3.
(11) cis-Aconitate => Citrate. Reaction R01325 (acnA, GIY23_10665), as in step 2 of reaction sequence 3.
(12) Citrate => (3S)-Citryl-CoA. Reaction R01322. No gene is listed for this step.
(13) (3S)-Citryl-CoA => Oxaloacetate + Acetyl-CoA. Reaction R00354. No gene is listed for this step.

## Reaction sequence 11 (genes listed for only part of it)
(1) D-Ribulose 1,5-bisphosphate => 2-Phosphoglycolate + 3-Phospho-D-glycerate. Reaction R03140. No gene is listed for this step.
(2) 2-Phosphoglycolate => Glycolate. Reaction R01334. No gene is listed for this step.
(3) Glycolate + Oxygen => Glyoxylate + Hydrogen peroxide. Reaction R00475. No gene is listed for this step.
(4) Hydrogen peroxide => Oxygen. 2 Hydrogen peroxide <=> Oxygen + 2 H2O (R00009, EC 1.11.1.6). Catalysed by catalase: GIY23_01230, GIY23_06960.
(5) From the product of step 3: Glyoxylate + L-Glutamate => 2-Oxoglutarate + Glycine. Glycine + 2-Oxoglutarate <=> Glyoxylate + L-Glutamate (R00372, EC 2.6.1.44). Catalysed by alanine-glyoxylate transaminase / serine-glyoxylate transaminase / serine-pyruvate transaminase: GIY23_12060.
Alternative to step 5: Glyoxylate => Glycine. L-Alanine + Glyoxylate <=> Pyruvate + Glycine (R00369, EC 2.6.1.44). Catalysed by alanine-glyoxylate transaminase / serine-glyoxylate transaminase / serine-pyruvate transaminase: GIY23_12060.
(6) Glycine => L-Serine. 5,10-Methylenetetrahydrofolate + Glycine + H2O <=> Tetrahydrofolate + L-Serine (R00945, EC 2.1.2.1). Catalysed by glycine hydroxymethyltransferase: GIY23_13975, GIY23_15935.
(7) L-Serine + Glyoxylate <=> Hydroxypyruvate + Glycine (R00588, EC 2.6.1.45). Catalysed by alanine-glyoxylate transaminase / serine-glyoxylate transaminase / serine-pyruvate transaminase: GIY23_12060.
(8) Hydroxypyruvate => D-Glycerate. Reaction R01388 or R01392. No gene is listed for this step.
(9) D-Glycerate => 3-Phospho-D-glycerate. Reaction R01514. No gene is listed for this step.
(10) From the product of step 7: Glycine => Ammonia. Reaction R01221 (gcvP, lpdA, gcvT, gcvH), as in step 4 of reaction sequence 6.

## Further reactions
Acetyl-CoA => Malonyl-CoA. ATP + Acetyl-CoA + HCO3- <=> ADP + Orthophosphate + Malonyl-CoA (R00742, EC 6.4.1.2). Catalysed by acetyl-CoA carboxylase biotin carboxyl carrier protein: GIY23_18615; acetyl-CoA/propionyl-CoA/long-chain acyl-CoA carboxylase, biotin carboxylase, biotin carboxyl carrier protein: GIY23_19075; acetyl-CoA/propionyl-CoA carboxylase carboxyl transferase subunit: GIY23_07120.
3-Hydroxypropionyl-CoA => Propenoyl-CoA. 3-Hydroxypropionyl-CoA <=> Propenoyl-CoA + H2O (R03045, EC 4.2.1.17). Catalysed by 3-hydroxyacyl-CoA dehydrogenase / enoyl-CoA hydratase / 3-hydroxybutyryl-CoA epimerase: GIY23_18360.
Crotonoyl-CoA <=> (S)-3-Hydroxybutanoyl-CoA. (S)-3-Hydroxybutanoyl-CoA <=> Crotonoyl-CoA + H2O (R03026, EC 4.2.1.150, 4.2.1.17). Catalysed by short-chain-enoyl-CoA hydratase: GIY23_14845; 3-hydroxyacyl-CoA dehydrogenase / enoyl-CoA hydratase / 3-hydroxybutyryl-CoA epimerase: GIY23_18360.
(S)-3-Hydroxybutanoyl-CoA <=> Acetoacetyl-CoA. (S)-3-Hydroxybutanoyl-CoA + NAD+ <=> Acetoacetyl-CoA + NADH + H+ (R01975, EC 1.1.1.35). Catalysed by 3-hydroxyacyl-CoA dehydrogenase / enoyl-CoA hydratase / 3-hydroxybutyryl-CoA epimerase: GIY23_18360.
Acetoacetyl-CoA <=> Acetyl-CoA. 2 Acetyl-CoA <=> CoA + Acetoacetyl-CoA (R00238, EC 2.3.1.9). Catalysed by acetyl-CoA C-acetyltransferase: GIY23_03780, GIY23_05290, GIY23_13295, GIY23_13315, GIY23_13445, GIY23_17075, GIY23_17935, GIY23_18365, GIY23_22200.
(2S)-Ethylmalonyl-CoA <=> (2R)-Ethylmalonyl-CoA (R09979, EC 5.1.99.1). Catalysed by methylmalonyl-CoA/ethylmalonyl-CoA epimerase: mce.
(S)-Malate <=> Pyruvate. (S)-Malate + NAD+ <=> Pyruvate + CO2 + NADH + H+ (R00214, EC 1.1.1.38). Catalysed by malate dehydrogenase (oxaloacetate-decarboxylating): GIY23_02395, GIY23_18555.
Acetate <=> Acetyl phosphate. ATP + Acetate <=> ADP + Acetyl phosphate (R00315, EC 2.7.2.1). Catalysed by acetate kinase: GIY23_08490.
Acetate => Acetyl-CoA. ATP + Acetate + CoA <=> AMP + Diphosphate + Acetyl-CoA (R00235, EC 6.2.1.1). Catalysed by acetyl-CoA synthetase: acs (GIY23_01425), GIY23_10120.
Formate + Tetrahydrofolate => 10-Formyltetrahydrofolate. Tetrahydrofolate + Formate + ATP <=> ADP + Orthophosphate + 10-Formyltetrahydrofolate (R00943, EC 6.3.4.3). Catalysed by formate--tetrahydrofolate ligase: GIY23_15605.
10-Formyltetrahydrofolate => 5,10-Methenyltetrahydrofolate. 5,10-Methenyltetrahydrofolate + H2O <=> 10-Formyltetrahydrofolate + H+ (R01655, EC 3.5.4.9). Catalysed by methylenetetrahydrofolate dehydrogenase (NADP+) / methenyltetrahydrofolate cyclohydrolase: GIY23_19615.
5,10-Methenyltetrahydrofolate => 5,10-Methylenetetrahydrofolate. 5,10-Methylenetetrahydrofolate + NADP+ <=> 5,10-Methenyltetrahydrofolate + NADPH (R01220, EC 1.5.1.5). Catalysed by methylenetetrahydrofolate dehydrogenase (NADP+) / methenyltetrahydrofolate cyclohydrolase: GIY23_19615.
5,10-Methylenetetrahydrofolate => 5-Methyltetrahydrofolate. 5-Methyltetrahydrofolate + NAD+ <=> 5,10-Methylenetetrahydrofolate + NADH + H+ (R07168, EC 1.5.1.54). Catalysed by methylenetetrahydrofolate reductase (NADH): GIY23_15610.
Propanoyl-CoA => Propenoyl-CoA. Propanoyl-CoA + Oxygen <=> Propenoyl-CoA + Hydrogen peroxide (R12356, EC 1.3.3.6). Catalysed by acyl-CoA oxidase: GIY23_22400.
3-Oxopropanoate => Acetyl-CoA. 3-Oxopropanoate + CoA + NAD+ <=> Acetyl-CoA + CO2 + NADH + H+ (R00705, EC 1.2.1.18, 1.2.1.27). Catalysed by malonate-semialdehyde dehydrogenase (acetylating) / methylmalonate-semialdehyde dehydrogenase: mmsA (GIY23_06665).
3-Oxopropanoate => Acetyl-CoA. 3-Oxopropanoate + CoA + NADP+ <=> Acetyl-CoA + CO2 + NADPH + H+ (R00706, EC 1.2.1.18). Catalysed by malonate-semialdehyde dehydrogenase (acetylating) / methylmalonate-semialdehyde dehydrogenase: mmsA.
2-Dehydro-3-deoxy-D-gluconate => 2-Dehydro-3-deoxy-6-phospho-D-gluconate. ATP + 2-Dehydro-3-deoxy-D-gluconate <=> ADP + 2-Dehydro-3-deoxy-6-phospho-D-gluconate (R01541, EC 2.7.1.45). Catalysed by 2-dehydro-3-deoxygluconokinase: GIY23_15155.
O-Acetyl-L-serine + Hydrogen sulfide => L-Cysteine. O-Acetyl-L-serine + Hydrogen sulfide <=> L-Cysteine + Acetate (R00897, EC 2.5.1.47). Catalysed by cysteine synthase: GIY23_20860.
D-Ribose 5-phosphate <=> 5-Phospho-alpha-D-ribose 1-diphosphate. ATP + D-Ribose 5-phosphate <=> AMP + 5-Phospho-alpha-D-ribose 1-diphosphate (R01049, EC 2.7.6.1). Catalysed by ribose-phosphate pyrophosphokinase: GIY23_03165.
2-Oxoglutarate <=> L-Glutamate. L-Glutamate + NADP+ + H2O <=> 2-Oxoglutarate + Ammonia + NADPH + H+ (R00248, EC 1.4.1.3). Catalysed by glutamate dehydrogenase (NAD(P)+): GIY23_10195, GIY23_10225.
(Z)-But-2-ene-1,2,3-tricarboxylate <=> (2S,3R)-3-Hydroxybutane-1,2,3-tricarboxylate. (2S,3R)-3-Hydroxybutane-1,2,3-tricarboxylate <=> (Z)-But-2-ene-1,2,3-tricarboxylate + H2O (R04425, EC 4.2.1.99). Catalysed by aconitate hydratase A / 2-methylisocitrate dehydratase: acnA.
Pyruvate => Acetyl-CoA. Pyruvate + CoA + NAD+ <=> Acetyl-CoA + CO2 + NADH + H+ (R00209, EC 1.2.1.104). Catalysed by pyruvate dehydrogenase E1 component subunit alpha: pdhA (GIY23_15775); pyruvate dehydrogenase E1 component subunit beta: GIY23_15770; pyruvate dehydrogenase E1 component: aceE (GIY23_07170); dihydrolipoyl dehydrogenase: lpdA; pyruvate dehydrogenase E2 component (dihydrolipoyllysine-residue acetyltransferase): sucB (GIY23_07490), GIY23_15765.
Butanoyl-CoA => Crotonoyl-CoA. Butanoyl-CoA + FAD <=> FADH2 + Crotonoyl-CoA (R01175, EC 1.3.3.6). Catalysed by acyl-CoA oxidase: GIY23_22400.
(S)-3-Hydroxybutanoyl-CoA <=> Acetoacetyl-CoA. (S)-3-Hydroxybutanoyl-CoA + NADP+ <=> Acetoacetyl-CoA + NADPH + H+ (R01976, EC 1.1.1.157). Catalysed by 3-hydroxybutyryl-CoA dehydrogenase: GIY23_08435.
2-Oxoglutarate => Succinyl-CoA. 2-Oxoglutarate + CoA + NAD+ <=> Succinyl-CoA + CO2 + NADH + H+ (R08549, EC 1.2.1.105). Catalysed by dihydrolipoyl dehydrogenase: lpdA; multifunctional 2-oxoglutarate metabolism enzyme: GIY23_18465.
alpha-D-Glucose 6-phosphate <=> beta-D-Fructose 6-phosphate (R02740, EC 5.3.1.9). Catalysed by glucose-6-phosphate isomerase: GIY23_09575.
L-Serine => Ammonia + Pyruvate. L-Serine <=> Pyruvate + Ammonia (R00220, EC 4.3.1.17, 4.3.1.19). Catalysed by L-serine dehydratase: GIY23_14000, GIY23_18425; threonine dehydratase: GIY23_03810.
Formate => CO2. Formate + NAD+ <=> H+ + CO2 + NADH (R00519, EC 1.17.1.9). Catalysed by formate dehydrogenase: GIY23_05840; formate dehydrogenase major subunit: GIY23_13905; formate dehydrogenase iron-sulfur subunit: GIY23_13900.
D-Gluconic acid => 6-Phospho-D-gluconate. ATP + D-Gluconic acid <=> ADP + 6-Phospho-D-gluconate (R01737, EC 2.7.1.12). Catalysed by gluconokinase: GIY23_01220.
Formaldehyde => Formate. Formaldehyde + NAD+ + H2O <=> Formate + NADH + H+ (R00604, EC 1.2.1.46). Catalysed by glutathione-independent formaldehyde dehydrogenase: fdhA (GIY23_05945), GIY23_08690.
Formaldehyde => Formate. S-(Hydroxymethyl)glutathione + NAD+ <=> S-Formylglutathione + NADH + H+ (R06983, EC 1.1.1.284). Catalysed by S-(hydroxymethyl)glutathione dehydrogenase / alcohol dehydrogenase: GIY23_13235.
Formamide => Formate + Ammonia. Formamide + H2O <=> Formate + Ammonia (R00524, EC 3.5.1.49). Catalysed by formamidase: GIY23_12080.

## Other genes on the map
GIY23_21625: alcohol dehydrogenase catalytic domain-containing protein [K22969; EC 1.1.1.47]

Name of this pathway: Carbon metabolism - Allosaccharopolyspora coralli
KEGG pathway sace01200
Class: Pathway map

Carbon metabolism is the most basic aspect of life. This map presents an overall view of central carbon metabolism, where the number of carbons is shown for each compound denoted by a circle, excluding a cofactor (CoA, CoM, THF, or THMPT) that is replaced by an asterisk. The map contains carbon utilization pathways of glycolysis (map00010), pentose phosphate pathway (map00030), and citrate cycle (map00020), and six known carbon fixation pathways (map00710 and map00720) as well as some pathways of methane metabolism (map00680). The six carbon fixation pathways are: (1) reductive pentose phosphate cycle (Calvin cycle) in plants and cyanobacteria that perform oxygenic photosynthesis, (2) reductive citrate cycle in photosynthetic green sulfur bacteria and some chemolithoautotrophs, (3) 3-hydroxypropionate bi-cycle in photosynthetic green nonsulfur bacteria, two variants of 4-hydroxybutyrate pathways in Crenarchaeota called (4) hydroxypropionate-hydroxybutyrate cycle and (5) dicarboxylate-hydroxybutyrate cycle, and (6) reductive acetyl-CoA pathway in methanogenic bacteria.

## Modules complete in this genome
Serine biosynthesis, glycerate-3P => serine (M00020)
Citrate cycle, first carbon oxidation, oxaloacetate => 2-oxoglutarate (M00010)
Citrate cycle, second carbon oxidation, 2-oxoglutarate => oxaloacetate (M00011)
Glyoxylate cycle (M00012)
Glycolysis, core module involving three-carbon compounds (M00002)
Pentose phosphate pathway (Pentose phosphate cycle) (M00004)
PRPP biosynthesis, ribose-5P => PRPP (M00005)
Pentose phosphate pathway, oxidative phase, glucose-6P => ribulose-5P (M00006)
Glycolysis (Embden-Meyerhof pathway), glucose => pyruvate (M00001)
Pentose phosphate pathway, non-oxidative phase, fructose-6P => ribose-5P (M00007)
Entner-Doudoroff pathway, glucose-6P => glyceraldehyde-3P + pyruvate (M00008)
Citrate cycle (TCA cycle, Krebs cycle) (M00009)
Propanoyl-CoA metabolism, propanoyl-CoA => succinyl-CoA (M00741)
Glycine cleavage system (M00621)
Pyruvate oxidation, pyruvate => acetyl-CoA (M00307)
